SRR9205802.asm1 (Gibbons-Lab/2021_microbiome_course_data): Amino Acid Metabolism
Organism: an organism or community that the file does not name
30 reactions and 20 genes.
The model file names no subsystems; reactions are grouped by the subsystem or pathway that their identifiers have in BiGG, VMH, KEGG or MetaCyc, so a group may be only a fragment of its pathway.

- (S)-2-Acetolactate → 2-Oxo-3-hydroxyisovalerate in the cytosol. 2-Acetolactate methylmutase, encoded by k141_29_34.
- (R)-2,3-Dihydroxy-3-methylbutanoate + Nicotinamide adenine dinucleotide phosphate ⇌ 2-Oxo-3-hydroxyisovalerate + H+ + Nicotinamide adenine dinucleotide phosphate - reduced in the cytosol. (R)-2,3-Dihydroxy-3-methylbutanoate:NADP+ oxidoreductase, encoded by k141_29_34.
- 2 methylbutyraldehyde + H2O + Nicotinamide adenine dinucleotide ⇌ 2 methyl butanoic acid + 2 H+ + Nicotinamide adenine dinucleotide - reduced in the cytosol. 2 methylbutanal dehydrogenase acid forming, no gene assigned.
- (S)-2-Acetolactate + Thiamine diphosphate ⇌ Hydroxy ethyl Thiamin diphosphate + Pyruvate in the cytosol. Acetolactate synthase (EC 2.2.1.6), encoded by k141_29_32.
- O-Acetyl-L-serine + Reduced thioredoxin + Thiosulfate → Acetate + L-Cysteine + Sulfite + Oxidized thioredoxin + H+ in the cytosol. O3-Acetyl-L-serine acetate-lyase (adding hydrogen sulfide), encoded by k141_3_123.
- L-Alanine + H2O + Nicotinamide adenine dinucleotide → H+ + Nicotinamide adenine dinucleotide - reduced + Ammonium + Pyruvate in the cytosol. L-alanine dehydrogenase (EC 1.4.1.1), encoded by k141_48_4.
- 4-Phospho-L-aspartate + Nicotinamide adenine dinucleotide phosphate - reduced + H+ ⇌ L-Aspartate 4-semialdehyde + Nicotinamide adenine dinucleotide phosphate + Phosphate in the cytosol. Aspartate-semialdehyde dehydrogenase, encoded by k141_55_193.
- L-Aspartate 4-semialdehyde + H+ + Nicotinamide adenine dinucleotide phosphate - reduced + Putrescine → Carboxyspermidine + H2O + Nicotinamide adenine dinucleotide phosphate in the cytosol. Carboxyspermidine dehydrogenase (EC 1.5.1.43), encoded by k141_57_8.
- Carboxyspermidine + H+ → CO2 + Spermidine in the cytosol. Carboxynorspermidine decarboxylase (EC 4.1.1.96), encoded by k141_57_10.
- 2 ATP + L-Glutamine + H2O + Bicarbonate → 2 ADP + Carbamoyl phosphate + L-Glutamate + 2 H+ + Phosphate in the cytosol. Carbamoyl-phosphate synthase (glutamine-hydrolysing), encoded by k141_3_43 and k141_3_44.
- 5-O-(1-Carboxyvinyl)-3-phosphoshikimate → Chorismate + Phosphate in the cytosol. Chorismate synthase, encoded by k141_8_17.
- Acetyl-CoA + 2-Oxoglutarate + H2O + 2 H+ → Coenzyme A + 2 Hydroxybutane 1 2 4 tricarboxylate C7H7O7 in the cytosol. Homocitrate synthase, encoded by k141_29_24.
- ATP + L-Homoserine → ADP + O-Phospho-L-homoserine + H+ in the cytosol. Homoserine kinase, encoded by k141_29_30.
- 3-Carboxy-2-hydroxy-4-methylpentanoate + Nicotinamide adenine dinucleotide → (2S)-2-isopropyl-3-oxosuccinate + H+ + Nicotinamide adenine dinucleotide - reduced in the cytosol. 3-isopropylmalate dehydrogenase, encoded by k141_29_28.
- (2S)-2-isopropyl-3-oxosuccinate + H+ → 4-Methyl-2-oxopentanoate + CO2 in the cytosol. (2S)-2-isopropyl-3-oxosuccinate decarboxylation (spontaneous), no gene assigned.
- L-Arogenate + Oxaloacetate ⇌ L-Aspartate + Prephenate + H+ in the cytosol. L-Aspartate 2-oxoglutarate aminotransferase, encoded by k141_33_30.
- L-Aspartate + ATP + L-Citrulline → AMP + N(omega)-(L-Arginino)succinate + Diphosphate + H+ in the cytosol. Argininosuccinate synthase, reversible, encoded by k141_69_211.
- L-Histidinol + Nicotinamide adenine dinucleotide → H+ + L-Histidinal + Nicotinamide adenine dinucleotide - reduced in the cytosol. L-Histidinol NAD oxidoreductase, encoded by k141_33_29.
- H2O + L-Histidinal + Nicotinamide adenine dinucleotide → 2 H+ + L-Histidine + Nicotinamide adenine dinucleotide - reduced in the cytosol. L-Histidinal NAD oxidoreductase, encoded by k141_33_29.
- Ornithine → Ammonium + L-Proline in the cytosol. Ornithine cyclodeaminase, encoded by k141_69_202.
- H2O + 1-(5-Phosphoribosyl)-ATP → Diphosphate + 1-(5-Phosphoribosyl)-AMP + H+ in the cytosol. Phosphoribosyl-ATP pyrophosphatase, encoded by k141_33_35.
- 2-Methylbutanoyl-CoA + Phosphate → 2 methylbutanoyl p + Coenzyme A in the cytosol. 2 oxobutanoyl coa phosphotransacetylation, no gene assigned.
- 2 methylbutanoyl p + ADP → 2 methyl butanoic acid + ATP in the cytosol. 2 methylbutanoyl p acyl kinase, encoded by k141_8_61.
- Isovaleryl-CoA + Phosphate → Coenzyme A + Isovaleryl phosphate in the cytosol. Isovaleryl coa phosphotransacetylation, no gene assigned.
- ADP + Isovaleryl phosphate → 3 methylbutanoic acid + ATP in the cytosol. Isovaleryl p acyl kinase, encoded by k141_8_61.
- Isobutyryl-CoA + Phosphate → Coenzyme A + Isobutyryl phosphate in the cytosol. Isobutyryl phosphotransacetylase, no gene assigned.
- ADP + Isobutyryl phosphate → 2 methylpropanoic acid + ATP in the cytosol. Isobutyryl p acyl kinase, encoded by k141_8_61.
- 2 methylpropanoic acid [cytosol] + H+ [cytosol] ⇌ 2 methylpropanoic acid [extracellular space] + H+ [extracellular space]. 2 methylpropanoic acid transport H symport, no gene assigned.
- H2O + L-Threonine O-3-phosphate ⇌ Phosphate + L-Threonine in the cytosol. Phospho-threonine phosphatase, no gene assigned.
- ATP + Shikimate → ADP + Shikimate 5-phosphate + H+ in the cytosol. Shikimate kinase, encoded by k141_33_174.